One subsystem of Lactobacillus sp. UMNPBX19 (Tjmoutinho/Lactobacillus), a genome-scale metabolic model of Lactobacillus sp. UMNPBX19: 38 reactions and 40 genes.
The model file names no subsystems; reactions are grouped by the subsystem or pathway that their identifiers have in BiGG, VMH, KEGG or MetaCyc, so a group may be only a fragment of its pathway.

1. ATP:CMP phosphotransferase, EC 2.7.4.14, 2.7.4.25
   ATP + CMP + H+ <-> ADP + CDP  (cytosol)
   Genes: 2042028_._3_._peg_._1488

2. 2'-Deoxycytidine diphosphate:oxidized-thioredoxin 2'-oxidoreductase, EC 1.17.4.1
   CDP + trdrd -> H2O + dCDP + trdox  (cytosol)
   Genes: 2042028_._3_._peg_._1852 and 2042028_._3_._peg_._1853

3. ATP:dCMP phosphotransferase, EC 2.7.4.14, 2.7.4.25
   ATP + H+ + dCMP <-> ADP + dCDP  (cytosol)
   Genes: 2042028_._3_._peg_._1488

4. NADPH:oxidized-thioredoxin oxidoreductase, EC 1.6.4.5, 1.8.1.9
   NADPH + H+ + trdox <-> NADP + trdrd  (cytosol)
   Genes: 2042028_._3_._peg_._1568 or 2042028_._3_._peg_._508

5. 2'-Deoxyuridine 5'-triphosphate:oxydized-thioredoxin 2'-oxidoreductase, EC 1.17.4.2
   CTP + trdrd -> H2O + dCTP + trdox  (cytosol)
   Genes: 2042028_._3_._peg_._1022

6. 2'-Deoxyuridine 5'-triphosphate:oxydized-thioredoxin 2'-oxidoreductase, EC 1.17.4.2
   UTP + trdrd -> H2O + dUTP + trdox  (cytosol)
   Genes: 2042028_._3_._peg_._1022

7. dUTP nucleotidohydrolase, EC 3.6.1.19, 3.6.1.23
   H2O + dUTP -> PPi + 2 H+ + dUMP  (cytosol)
   Genes: (2042028_._3_._peg_._1926 or 2042028_._3_._peg_._20) or 2042028_._3_._peg_._1253

8. ATP:deoxyuridine 5'-phosphotransferase, EC 2.7.1.21
   ATP + Deoxyuridine <-> ADP + H+ + dUMP  (cytosol)
   Genes: 2042028_._3_._peg_._693

9. ATP:dUMP phosphotransferase, EC 2.7.4.4, 2.7.4.9
   ATP + H+ + dUMP <-> ADP + dUDP  (cytosol)
   Genes: 2042028_._3_._peg_._1830

10. 5,10-Methylenetetrahydrofolate:dUMP C-methyltransferase, EC 2.1.1.45
   5-10-Methylenetetrahydrofolate + dUMP -> dTMP + Dihydrofolate  (cytosol)
   Genes: 2042028_._3_._peg_._1208

11. ATP:thymidine 5'-phosphotransferase, EC 2.7.1.21
   ATP + Thymidine <-> ADP + H+ + dTMP  (cytosol)
   Genes: 2042028_._3_._peg_._693

12. ATP:dTMP phosphotransferase, EC 2.7.4.12, 2.7.4.13, 2.7.4.9
   ATP + H+ + dTMP <-> ADP + dTDP  (cytosol)
   Genes: 2042028_._3_._peg_._54

13. 2'-Deoxyuridine 5'-diphosphate:oxidized-thioredoxin 2'-oxidoreductase, EC 1.17.4.1
   UDP + trdrd -> H2O + dUDP + trdox  (cytosol)
   Genes: 2042028_._3_._peg_._1852 and 2042028_._3_._peg_._1853

14. Cytosine aminohydrolase, EC 3.5.4.1
   H2O + H+ + Cytosine -> NH3 + Uracil  (cytosol)
   Genes: 2042028_._3_._peg_._291

15. uracil hydro-lyase (adding D-ribose 5-phosphate;pseudouridine-5'-phosphate-forming), EC 3.2.-.-, 4.2.1.70
   Uracil + ribose-5-phosphate -> H2O + Pseudouridine 5'-phosphate  (cytosol)
   Genes: (2042028_._3_._peg_._413 or 2042028_._3_._peg_._665) and 2042028_._3_._peg_._1491 and 2042028_._3_._peg_._1963

16. UMP:diphosphate phospho-alpha-D-ribosyltransferase, EC 2.4.2.9
   Uracil + PRPP -> PPi + H+ + UMP  (cytosol)
   Genes: (2042028_._3_._peg_._115 or 2042028_._3_._peg_._120) and 2042028_._3_._peg_._689

17. GTP:uridine 5'-phosphotransferase, EC 2.7.1.48
   GTP + Uridine <-> GDP + H+ + UMP  (cytosol)
   Genes: 2042028_._3_._peg_._759

18. ATP:UMP phosphotransferase, EC 2.7.4.14, 2.7.4.22, 2.7.4.4
   ATP + H+ + UMP <-> ADP + UDP  (cytosol)
   Genes: 2042028_._3_._peg_._1348 or 2042028_._3_._peg_._1830

19. ATP:uridine 5'-phosphotransferase, EC 2.7.1.48
   ATP + Uridine <-> ADP + H+ + UMP  (cytosol)
   Genes: 2042028_._3_._peg_._759

20. ITP:uridine 5'-phosphotransferase, EC 2.7.1.48
   ITP + Uridine <-> H+ + IDP + UMP  (cytosol)
   Genes: 2042028_._3_._peg_._759

21. ITP:cytidine 5'-phosphotransferase, EC 2.7.1.48
   ITP + Cytidine <-> CMP + H+ + IDP  (cytosol)
   Genes: 2042028_._3_._peg_._1488

22. Uridine:phosphate alpha-D-ribosyltransferase, EC 2.4.2.2, 2.4.2.3
   Phosphate + Uridine <-> Uracil + Ribose 1-phosphate  (cytosol)
   Genes: 2042028_._3_._peg_._819 or 2042028_._3_._peg_._820 or 2042028_._3_._peg_._822

23. dCMP aminohydrolase, EC 3.5.4.12
   H2O + H+ + dCMP -> NH3 + dUMP  (cytosol)
   Genes: 2042028_._3_._peg_._1499 or 2042028_._3_._peg_._206

24. Orotidine-5'-phosphate:diphosphate phospho-alpha-D-ribosyl-transferase, EC 2.4.2.10
   PRPP + Orotate -> PPi + H+ + Orotidylic acid  (cytosol)
   Genes: 2042028_._3_._peg_._123

25. orotidine-5'-phosphate carboxy-lyase (UMP-forming), EC 4.1.1.23
   H+ + Orotidylic acid -> CO2 + UMP  (cytosol)
   Genes: 2042028_._3_._peg_._122

26. (S)-Dihydroorotate amidohydrolase, EC 3.5.2.3
   H2O + S-Dihydroorotate <-> H+ + N-Carbamoyl-L-aspartate  (cytosol)
   Genes: 2042028_._3_._peg_._118

27. GTP:cytidine 5'-phosphotransferase, EC 2.7.1.-, 2.7.1.48
   GTP + Cytidine <-> GDP + CMP + H+  (cytosol)
   Genes: 2042028_._3_._peg_._759

28. 2',3'-Cyclic CMP 3'-nucleotidohydrolase, EC 3.1.4.16
   H2O + 2',3'-Cyclic CMP -> H+ + 3'-CMP  (cytosol)
   Genes: 2042028_._3_._peg_._1502

29. 2',3'-Cyclic UMP 3'-nucleotidohydrolase, EC 3.1.4.16
   H2O + 2',3'-Cyclic UMP -> H+ + 3'-UMP  (cytosol)
   Genes: 2042028_._3_._peg_._1502

30. UTP:L-glutamine amido-ligase (ADP-forming), EC 6.3.4.2
   H2O + ATP + L-Glutamine + UTP -> ADP + Phosphate + L-Glutamate + CTP + 2 H+  (cytosol)
   Genes: 2042028_._3_._peg_._182

31. UTP:ammonia ligase(ADP-forming), EC 6.3.4.2
   ATP + NH3 + UTP <-> ADP + Phosphate + CTP + 2 H+  (cytosol)
   Genes: 2042028_._3_._peg_._182

32. 5-Methylcytosine aminohydrolase, EC 3.5.4.1
   H2O + H+ + 5-Methylcytosine -> NH3 + Thymine  (cytosol)
   Genes: 2042028_._3_._peg_._291

33. hydrogen-carbonate:L-glutamine amido-ligase (ADP-forming, carbamate-phosphorylating), EC 6.3.5.5
   H2O + 2 ATP + L-Glutamine + H2CO3 -> 2 ADP + Phosphate + L-Glutamate + 2 H+ + Carbamoylphosphate  (cytosol)
   Genes: (2042028_._3_._peg_._116 or 2042028_._3_._peg_._1965) and (2042028_._3_._peg_._117 or 2042028_._3_._peg_._1964)

34. Carbamoyl-phosphate:L-aspartate carbamoyltransferase, EC 2.1.3.2
   L-Aspartate + Carbamoylphosphate -> Phosphate + H+ + N-Carbamoyl-L-aspartate  (cytosol)
   Genes: 2042028_._3_._peg_._119

35. ATP:cytidine 5'-phosphotransferase, EC 2.7.1.-, 2.7.1.213, 2.7.1.48
   ATP + Cytidine <-> ADP + CMP + H+  (cytosol)
   Genes: 2042028_._3_._peg_._759

36. UTP:cytidine 5'-phosphotransferase, EC 2.7.1.48
   UTP + Cytidine <-> UDP + CMP + H+  (cytosol)
   Genes: 2042028_._3_._peg_._759

37. Deoxycytidine aminohydrolase, EC 3.5.4.14, 3.5.4.5
   H2O + H+ + Deoxycytidine -> NH3 + Deoxyuridine  (cytosol)
   Genes: 2042028_._3_._peg_._550 or 2042028_._3_._peg_._825

38. Cytidine aminohydrolase, EC 3.5.4.5
   H2O + H+ + Cytidine -> NH3 + Uridine  (cytosol)
   Genes: 2042028_._3_._peg_._550 or 2042028_._3_._peg_._825

Genes: 2042028_._3_._peg_._1488, 2042028_._3_._peg_._1022, 2042028_._3_._peg_._122, 2042028_._3_._peg_._291, 2042028_._3_._peg_._1499, 2042028_._3_._peg_._206, 2042028_._3_._peg_._123, 2042028_._3_._peg_._118, 2042028_._3_._peg_._759, 2042028_._3_._peg_._1502, 2042028_._3_._peg_._693, 2042028_._3_._peg_._413, 2042028_._3_._peg_._665, 2042028_._3_._peg_._1491, 2042028_._3_._peg_._1963, 2042028_._3_._peg_._115, 2042028_._3_._peg_._120, 2042028_._3_._peg_._689, 2042028_._3_._peg_._182, 2042028_._3_._peg_._119, 2042028_._3_._peg_._116, 2042028_._3_._peg_._1965, 2042028_._3_._peg_._117, 2042028_._3_._peg_._1964, 2042028_._3_._peg_._819, 2042028_._3_._peg_._820, 2042028_._3_._peg_._822, 2042028_._3_._peg_._1830, 2042028_._3_._peg_._550, 2042028_._3_._peg_._825, 2042028_._3_._peg_._1852, 2042028_._3_._peg_._1853, 2042028_._3_._peg_._1348, 2042028_._3_._peg_._1926, 2042028_._3_._peg_._20, 2042028_._3_._peg_._1253, 2042028_._3_._peg_._54, 2042028_._3_._peg_._1568, 2042028_._3_._peg_._508, 2042028_._3_._peg_._1208

Subsystem: Pyrimidine metabolism